Cardiolipin Biosynthesis CL(i-14:0/21:0/i-22:0/i-22:0) (SMP0253169, PW254937)

Organism: Homo sapiens
Category: Metabolite Pathway / Metabolic

Summary:
Cardiolipin (CL) is an important component of the inner mitochondrial membrane where it constitutes about 20% of the total lipid composition. It is essential for the optimal function of numerous enzymes that are involved in mitochondrial energy metabolism (Wikipedia). Cardiolipin biosynthesis occurs mainly in the mitochondria, but there also exists an alternative synthesis route for CDP-diacylglycerol that takes place in the endoplasmic reticulum. This second route may supplement this pathway. All membrane-localized enzymes are coloured dark green in the image. First, dihydroxyacetone phosphate (or glycerone phosphate) from glycolysis is used by the cytosolic enzyme glycerol-3-phosphate dehydrogenase [NAD(+)] to synthesize sn-glycerol 3-phosphate. Second, the mitochondrial outer membrane enzyme glycerol-3-phosphate acyltransferase esterifies an acyl-group to the sn-1 position of sn-glycerol 3-phosphate to form 1-acyl-sn-glycerol 3-phosphate (lysophosphatidic acid or LPA). Third, the enzyme 1-acyl-sn-glycerol-3-phosphate acyltransferase converts LPA into phosphatidic acid (PA or 1,2-diacyl-sn-glycerol 3-phosphate) by esterifying an acyl-group to the sn-2 position of the glycerol backbone. PA is then transferred to the inner mitochondrial membrane to continue cardiolipin synthesis. Fourth, magnesium-dependent phosphatidate cytidylyltransferase catalyzes the conversion of PA into CDP-diacylglycerol. Fifth, CDP-diacylglycerol--glycerol-3-phosphate 3-phosphatidyltransferase synthesizes phosphatidylglycerophosphate (PGP). Sixth, phosphatidylglycerophosphatase and protein-tyrosine phosphatase dephosphorylates PGP to form phosphatidylglycerol (PG). Last, cardiolipin synthase catalyzes the synthesis of cardiolipin by transferring a phosphatidyl group from a second CDP-diacylglycerol to PG. It requires a divalent metal cation cofactor.

Reactions among these elements:
1. Dihydroxyacetone phosphate + NADH => Glycerol 3-phosphate + NAD; catalyst: Glycerol-3-phosphate dehydrogenase [NAD(+)], cytoplasmic (GPD1)
2. Isotetradecanoyl-CoA + Glycerol 3-phosphate => Coenzyme A + LysoPA(i-14:0/0:0); catalyst: Glycerol-3-phosphate acyltransferase (GPAM)

Proteins:
Glycerol-3-phosphate dehydrogenase [NAD(+)], cytoplasmic (GPD1, P21695); 1-Acyl-sn-glycerol-3-phosphate acyltransferase epsilon (AGPAT5, Q9NUQ2); Phosphatidate cytidylyltransferase 2 (CDS2, O95674); CDP-diacylglycerol--glycerol-3-phosphate 3-phosphatidyltransferase, mitochondrial (PGS1, Q32NB8); Phosphatidylglycerophosphatase and protein-tyrosine phosphatase 1 (PTPMT1, Q8WUK0); Cardiolipin synthase (CRLS1, Q9UJA2); Glycerol-3-phosphate acyltransferase

Genes in the diagram:
GPAM

Metabolites:
CDP-DG(i-22:0/i-22:0); Coenzyme A; Cytidine monophosphate; Cytidine triphosphate; Dihydroxyacetone phosphate; Glycerol 3-phosphate; Heneicosanoyl-CoA; Hydrogen Ion; Isotetradecanoyl-CoA; LysoPA(i-14:0/0:0); NAD; NADH; PG(16:0/16:0); Phosphate; Pyrophosphate; Water

References:
PMID 16678169, PMID 21173190, PMID 22409430, PMID 18238778, PMID 16460752, PMID 24549054, PMID 7772607, PMID 14702039, PMID 17974005